. (ModelSEED/MicrobiomeNotebooks): Riboflavin metabolism
Organism: [Ruminococcus] torques ATCC 27756
10 reactions and 5 genes.
The model file names no subsystems; reactions are grouped by the subsystem or pathway that their identifiers have in BiGG, VMH, KEGG or MetaCyc, so a group may be only a fragment of its pathway.

reaction | equation | compartment | EC | gene rule | PMID
rxn05040_c0: D-ribulose 5-phosphate formate-lyase (L-3,4-dihydroxybutan-2-one 4-phosphate-forming) | D-Ribulose5-phosphate → Formate + H+ + 3-4-dihydroxy-2-butanone4-phosphate | cytosol | 4.1.99.12 | JBCLGH_06575 | -
rxn03080_c0: 5-amino-6-(D-ribitylamino)uracil butanedionetransferase | 4--1-D-Ribitylamino-5-aminouracil + 3-4-dihydroxy-2-butanone4-phosphate → 2 H2O + Phosphate + H+ + 6-7-Dimethyl-8--1-D-ribityllumazine | cytosol | 2.5.1.78 | JBCLGH_06570 | -
rxn00048_c0: 6,7-Dimethyl-8-(1-D-ribityl)lumazine:6,7-dimethyl-8-(1-D-ribityl)lumazine 2,3-butanediyltransferase | H+ + 2 6-7-Dimethyl-8--1-D-ribityllumazine → Riboflavin + 4--1-D-Ribitylamino-5-aminouracil | cytosol | 2.5.1.9 | JBCLGH_06580 | -
rxn00392_c0: ATP:riboflavin 5'-phosphotransferase | ATP + Riboflavin ⇌ ADP + FMN + H+ | cytosol | 2.7.1.26 | JBCLGH_05855 | -
rxn00122_c0: ATP:FMN adenylyltransferase | ATP + FMN → PPi + FAD | cytosol | 2.7.7.2 | JBCLGH_05855 | -
rxn00300_c0: GTP 7,8-8,9-dihydrolase (diphosphate-forming) | 3 H2O + GTP → PPi + Formate + 3 H+ + 2,5-Diamino-6-(5'-phosphoribosylamino)-4-pyrimidineone | cytosol | 3.5.4.25 | JBCLGH_06575 | -
rxn02475_c0: 2,5-Diamino-6-hydroxy-4-(5-phosphoribosylamino)-pyrimidine 2-aminohydrolase | H2O + H+ + 2,5-Diamino-6-(5'-phosphoribosylamino)-4-pyrimidineone → NH3 + 5-Amino-6--5-phosphoribosylaminouracil | cytosol | 3.5.4.26 | JBCLGH_06585 | -
rxn02474_c0: 5-amino-6-(5-phosphoribitylamino)uracil:NADP+ 1'-oxidoreductase | NADP + 5-Amino-6--5-phosphoribitylaminouracil ⇌ NADPH + H+ + 5-Amino-6--5-phosphoribosylaminouracil | cytosol | 1.1.1.193 | JBCLGH_06585 | -
rxn10506_c0: 2,5-diamino-6-ribitylamino-4(3H)-pyrimidinone 5'-phosphate deaminase | H2O + H+ + 2,5-diamino-6-ribitylamino-4(3H)-pyrimidinone 5'-phosphate → NH3 + 5-Amino-6--5-phosphoribitylaminouracil | cytosol | 3.5.4.- | JBCLGH_06585 | -
rxn05039_c0: pyrimidine phosphatase | H2O + 5-Amino-6--5-phosphoribitylaminouracil → Phosphate + 4--1-D-Ribitylamino-5-aminouracil | cytosol | 3.1.3.-, 3.1.3.104 | - | -

Genes: JBCLGH_06575, JBCLGH_05855, JBCLGH_06570, JBCLGH_06580, JBCLGH_06585